208480.4 (emmamglass/ProbioticsAndWomensHealth): Glycerolipid metabolism
Organism: Bowdeniella nasicola
8 reactions and 11 genes.
The model file names no subsystems; reactions are grouped by the subsystem or pathway that their identifiers have in BiGG, VMH, KEGG or MetaCyc, so a group may be only a fragment of its pathway.
Identifiers like mlv:CVS47_00169 are KEGG genes, often of other species, which seem to stand in for this genome's matching genes.

- Triglyceride + H2O <=> 1,2-Diacyl-sn-glycerol + Fatty acid + H+ in the cytosol. Triacylglycerol acylhydrolase (EC 3.1.1.3), encoded by mlv:CVS47_00169.
- 2,3-Di-O-acyl-1-O-(6-O-alpha-D-galactosyl-beta-D-galactosyl)-D- glycerol + H2O <=> MGDG + alpha-D-Galactose in the cytosol. Digalactosyl-diacylglycerol galactohydrolase (EC 3.2.1.22), encoded by vhl:BME96_15605.
- CoA + Triglyceride <=> Acyl-CoA + 1,2-Diacyl-sn-glycerol in the cytosol. Acyl-Coa:1,2-Diacyl-Sn-Glycerol O-Acyltransferase (EC 2.3.1.20), encoded by sro:Sros_3320.
- 1,2-Diacyl-sn-glycerol + ATP <=> 1,2-diacyl-sn-glycerol 3-phosphate + ADP + H+ in the cytosol. ATP:1,2-diacylglycerol 3-phosphotransferase (EC 2.7.1.107), encoded by gez:FE251_00515 or saq:Sare_2372 or apr:Apre_0330 or sgr:SGR_5872.
- H2O + 1,2-Diacyl-sn-glycerol <=> Carboxylic acid + Glyceride + H+ in the cytosol. Diacylglycerol Acylhydrolase (EC 3.1.1.3, 3.1.1.79), encoded by mlv:CVS47_00169.
- H2O + Glyceride <=> Carboxylic acid + H+ + Glycerol in the cytosol. Monoacylglycerol Acylhydrolase (EC 3.1.1.23, 3.1.1.79), encoded by spun:BFF78_06110.
- Glycerol + ATP <=> Glycerol-3-phosphate + ADP + H+ in the cytosol. ATP:glycerol 3-phosphotransferase (EC 2.7.1.30), encoded by tpy:CQ11_09795.
- Glycerol-3-phosphate + H2O => Glycerol + Phosphate in the cytosol. Sn-Glycerol-3-Phosphate Phosphohydrolase (EC 3.1.3.21), encoded by asla:NCTC11923_02125 or mcu:HMPREF0573_11895.

Genes: gez:FE251_00515, saq:Sare_2372, apr:Apre_0330, sgr:SGR_5872, tpy:CQ11_09795, asla:NCTC11923_02125, mcu:HMPREF0573_11895, mlv:CVS47_00169, vhl:BME96_15605, sro:Sros_3320, spun:BFF78_06110